One subsystem of Gut microbiome atlas model msp_0318, a genome-scale metabolic model of Alistipes indistinctus (metagenomic species pangenome msp_0318): 18 reactions.
The model file names no subsystems; reactions are grouped by the subsystem or pathway that their identifiers have in BiGG, VMH, KEGG or MetaCyc, so a group may be only a fragment of its pathway.

reaction | equation | compartment | EC | gene rule | PMID
L-Serine hydro-lyase (adding indoleglycerol-phosphate) | L-Serine + indol → H2O + L-Tryptophan | cytosol | 4.2.1.20 | - | -
L-Arogenate hydro-lyase (decarboxylating) | H+ + Pretyrosine → H2O + CO2 + L-Phenylalanine | cytosol | 4.2.1.51, 4.2.1.91 | - | -
Phosphoenolpyruvate:D-erythrose-4-phosphate | H2O + Phosphoenolpyruvate + D-Erythrose4-phosphate → Phosphate + H+ + DAHP | cytosol | 2.5.1.54, 4.1.2.15 | - | -
2-Dehydro-3-deoxy-D-arabino-heptonate 7-phosphate phosphate-lyase | DAHP → Phosphate + H+ + 5-Dehydroquinate | cytosol | 4.2.3.4, 4.6.1.3 | - | -
3-Dehydroquinate hydro-lyase | 5-Dehydroquinate → H2O + 3-Dehydroshikimate | cytosol | 4.2.1.10 | - | -
Shikimate:NADP+ 5-oxidoreductase | NADP + Shikimate ⇌ NADPH + H+ + 3-Dehydroshikimate | cytosol | 1.1.1.25, 1.1.1.282 | - | -
(1S,2R)-1-C-(indol-3-yl)glycerol 3-phosphate | Glyceraldehyde3-phosphate + indol → Indoleglycerol phosphate | cytosol | 4.1.2.8, 4.2.1.20 | - | -
ATP:shikimate 3-phosphotransferase | ATP + Shikimate → ADP + 3-phosphoshikimate | cytosol | 2.7.1.71 | - | -
Phosphoenolpyruvate:3-phosphoshikimate | Phosphoenolpyruvate + 3-phosphoshikimate ⇌ Phosphate + H+ + 5-O--1-Carboxyvinyl-3-phosphoshikimate | cytosol | 2.5.1.19 | - | -
5-O-(1-Carboxyvinyl)-3-phosphoshikimate phosphate-lyase | 5-O--1-Carboxyvinyl-3-phosphoshikimate → Phosphate + H+ + Chorismate | cytosol | 4.2.3.5 | - | -
Chorismate pyruvate-lyase (amino-accepting) | NH3 + Chorismate → H2O + Pyruvate + H+ + Anthranilate | cytosol | 4.1.3.27 | - | -
N-(5-Phospho-D-ribosyl)anthranilate:pyrophosphate | Anthranilate + PRPP → PPi + N-5-phosphoribosyl-anthranilate | cytosol | 2.4.2.18 | - | -
N-(5-Phospho-beta-D-ribosyl)anthranilate ketol-isomerase | N-5-phosphoribosyl-anthranilate ⇌ 1-(2-carboxyphenylamino)-1-deoxyribulose 5-phosphate | cytosol | 5.3.1.24 | - | -
1-(2-Carboxyphenylamino)-1-deoxy-D-ribulose-5-phosphate | H+ + 1-(2-carboxyphenylamino)-1-deoxyribulose 5-phosphate → H2O + CO2 + Indoleglycerol phosphate | cytosol | 4.1.1.48 | - | -
Chorismate pyruvate-lyase (amino-accepting) | L-Glutamine + Chorismate → Pyruvate + L-Glutamate + H+ + Anthranilate | cytosol | 4.1.3.27 | - | -
Chorismate pyruvatemutase | Chorismate → Prephenate | cytosol | 5.4.99.5 | - | -
Prephenate hydro-lyase (decarboxylating) | H+ + Prephenate → H2O + CO2 + Phenylpyruvate | cytosol | 4.2.1.51, 4.2.1.91 | - | -
Prephenate:NAD+ oxidoreductase(decarboxylating) | NAD + Prephenate → NADH + CO2 + p-hydroxyphenylpyruvate | cytosol | 1.3.1.12, 1.3.1.43, 1.3.1.52 | - | -

Subsystem: Phenylalanine, tyrosine and tryptophan biosynthesis